One subsystem of all_models_refined (auz107/DS_Lab), a genome-scale metabolic model of Aspergillus niger: 17 reactions.

reaction | equation | compartment | EC | gene rule | PMID
Isocitrate dehydrogenase (NADP+) | Isocitrate + NADP(+) -> 2-Oxoglutarate + CO2 + NADPH | several | - | - | -
Fumarate hydratase | (S)-Malate <-> Fumarate + H2O | several | - | - | -
Succinate dehydrogenase | FADH2 + Fumarate -> FAD + Succinate | several | - | - | -
Malate dehydrogenase | (S)-Malate + NAD(+) <-> NADH + Oxaloacetate | several | - | - | -
Citrate synthase (citA) | Acetyl-CoA + H2O + Oxaloacetate <-> Citrate + Coenzyme A | several | - | - | -
Aconitate hydratase | Citrate <-> cis-Aconitate + H2O | several | - | - | -
Aconitate hydratase | cis-Aconitate + H2O <-> Isocitrate | several | - | - | -
Isocitrate dehydrogenase (icdA) (NADP+) | Isocitrate + NADP(+) -> 2-Oxoglutarate + CO2 + NADPH | several | - | - | -
alpha-ketoglutarate dehydrogenase | 2-Oxoglutarate + (thiamine diphosphate)-alpha-ketoglutarate dehydrogenase -> Alpha-ketoglutarate bound to alpha-ketoglutarate dehydrogenase + CO2 | several | - | - | -
Dihydrolipoamide S-succinyl transferase | Alpha-ketoglutarate bound to alpha-ketoglutarate dehydrogenase + (LipS2)-dihydrolipoyl transsuccinylase -> Alpha-ketoglutarate bound to dihydrolipoyl transsuccinylase + (thiamine diphosphate)-alpha-ketoglutarate dehydrogenase | several | - | - | -
Dihydrolipoamide dehydrogenase | Alpha-ketoglutarate bound to dihydrolipoyl transsuccinylase + Coenzyme A + NAD(+) <-> (LipS2)-dihydrolipoyl transsuccinylase + NADH + Succinyl-CoA | several | - | - | -
Succinate CoA ligase (GDP forming) | GDP + Orthophosphate + Succinyl-CoA <-> Coenzyme A + GTP + Succinate | several | - | - | -
Succinate dehydrogenase (ubiquinone) | Ubiquinone + Succinate <-> Fumarate + Ubiquinol | several | - | - | -
Succinate dehydrogenase | FADH2 + Fumarate -> FAD + Succinate | several | - | - | -
Fumarate hydratase | Fumarate + H2O <-> (S)-Malate | several | - | - | -
Malate dehydrogenase | (S)-Malate + NAD(+) <-> NADH + Oxaloacetate | several | - | - | -
Isocitrate dehydrogenase (NAD+) | Isocitrate + NAD(+) -> 2-Oxoglutarate + CO2 + NADH | several | - | - | -

Subsystem: Tricarboxylic Acid Cycle